Arginine and proline metabolism - Rhodococcus sp. M8-50
KEGG pathway rhos00330
Organism: Rhodococcus sp. M8-50 (Prokaryotes > Bacteria > Actinomycetota > Rhodococcus)
Derived from the reference map by orthology, which does not show that the pathway is active here.
Only part of this genome's gene assignments is listed here.
Class: Metabolism > Amino acid metabolism

[Proline biosynthesis, glutamate => proline (module M00015, complete in this genome)]
Step 1: L-Glutamate => L-Glutamyl 5-phosphate. ATP + L-Glutamate <=> ADP + L-Glutamyl 5-phosphate (R00239, EC 2.7.2.11). Catalysed by glutamate 5-kinase: proB (QWW67_00820).
Step 2: L-Glutamyl 5-phosphate => L-Glutamate 5-semialdehyde. Reaction R03313.
Step 3: L-Glutamate 5-semialdehyde <=> (S)-1-Pyrroline-5-carboxylate. L-Glutamate 5-semialdehyde <=> (S)-1-Pyrroline-5-carboxylate + H2O (R03314). Non-enzymatic.
Step 4: (S)-1-Pyrroline-5-carboxylate <=> L-Proline. L-Proline + NADP+ <=> (S)-1-Pyrroline-5-carboxylate + NADPH + H+ (R01251, EC 1.5.1.2). Catalysed by pyrroline-5-carboxylate reductase: proC (QWW67_09100).

[Further reactions]
N4-Acetylaminobutanal => 4-Acetamidobutanoate. N4-Acetylaminobutanal + NAD+ + H2O <=> 4-Acetamidobutanoate + NADH + H+ (R05050, EC 1.2.1.3). Catalysed by aldehyde dehydrogenase (NAD+): QWW67_15050.
(S)-1-Pyrroline-5-carboxylate <=> L-Proline. L-Proline + NAD+ <=> (S)-1-Pyrroline-5-carboxylate + NADH + H+ (R01248, EC 1.5.1.2). Catalysed by pyrroline-5-carboxylate reductase: proC.
L-Glutamate 5-semialdehyde => L-Glutamate. L-Glutamate 5-semialdehyde + NADP+ + H2O <=> L-Glutamate + NADPH + H+ (R13148, EC 1.2.1.88). Catalysed by 1-pyrroline-5-carboxylate dehydrogenase: pruA (QWW67_26235).
4-Guanidinobutanamide => 4-Guanidinobutanoate. 4-Guanidinobutanamide + H2O <=> 4-Guanidinobutanoate + Ammonia (R03180, EC 3.5.1.4). Catalysed by amidase: QWW67_28295.
N-Carbamoylputrescine => Putrescine. N-Carbamoylputrescine + H2O <=> Putrescine + CO2 + Ammonia (R01152, EC 3.5.1.53). Catalysed by N-carbamoylputrescine amidase: QWW67_11980.
4-Aminobutyraldehyde => 4-Aminobutanoate. 4-Aminobutyraldehyde + NADP+ + H2O <=> 4-Aminobutanoate + NADPH + H+ (R01986, EC 1.2.1.3). Catalysed by aldehyde dehydrogenase (NAD+): QWW67_15050.
4-Aminobutyraldehyde => 4-Aminobutanoate. 4-Aminobutyraldehyde + NAD+ + H2O <=> 4-Aminobutanoate + NADH + H+ (R02549, EC 1.2.1.3). Catalysed by aldehyde dehydrogenase (NAD+): QWW67_15050.
Putrescine => 4-Aminobutyraldehyde. Putrescine + Pyruvate <=> 4-Aminobutyraldehyde + L-Alanine (R08714, EC 2.6.1.113). Catalysed by putrescine---pyruvate transaminase: QWW67_01795.
Creatinine => N-Methylhydantoin. Creatinine + H2O <=> N-Methylhydantoin + Ammonia (R02922, EC 3.5.4.21). Catalysed by cytosine/creatinine deaminase: QWW67_02545.
N-Methylhydantoin <=> N-Carbamoylsarcosine. ATP + N-Methylhydantoin + 2 H2O <=> ADP + Orthophosphate + N-Carbamoylsarcosine (R03187, EC 3.5.2.14). Catalysed by N-methylhydantoinase B: QWW67_16910.
L-Glutamate 5-semialdehyde => L-Glutamate. L-Glutamate 5-semialdehyde + NAD+ + H2O <=> L-Glutamate + NADH + H+ (R00245, EC 1.2.1.88). Catalysed by 1-pyrroline-5-carboxylate dehydrogenase: pruA.
(S)-1-Pyrroline-5-carboxylate => L-Glutamate. (S)-1-Pyrroline-5-carboxylate + NAD+ + 2 H2O <=> L-Glutamate + NADH + H+ (R00707, EC 1.2.1.88). Catalysed by 1-pyrroline-5-carboxylate dehydrogenase: pruA.
L-1-Pyrroline-3-hydroxy-5-carboxylate => Hydroxyproline. Hydroxyproline + NAD+ <=> L-1-Pyrroline-3-hydroxy-5-carboxylate + NADH + H+ (R03291, EC 1.5.1.2). Catalysed by pyrroline-5-carboxylate reductase: proC.
L-1-Pyrroline-3-hydroxy-5-carboxylate => Hydroxyproline. Hydroxyproline + NADP+ <=> L-1-Pyrroline-3-hydroxy-5-carboxylate + NADPH + H+ (R03293, EC 1.5.1.2). Catalysed by pyrroline-5-carboxylate reductase: proC.
L-4-Hydroxyglutamate semialdehyde => L-erythro-4-Hydroxyglutamate. L-erythro-4-Hydroxyglutamate + NADH + H+ <=> L-4-Hydroxyglutamate semialdehyde + NAD+ + H2O (R05051, EC 1.2.1.88). Catalysed by 1-pyrroline-5-carboxylate dehydrogenase: pruA.
L-1-Pyrroline-3-hydroxy-5-carboxylate => L-erythro-4-Hydroxyglutamate. L-1-Pyrroline-3-hydroxy-5-carboxylate + NAD+ + 2 H2O <=> L-erythro-4-Hydroxyglutamate + NADH + H+ (R04444, EC 1.2.1.88). Catalysed by 1-pyrroline-5-carboxylate dehydrogenase: pruA.
L-1-Pyrroline-3-hydroxy-5-carboxylate => L-erythro-4-Hydroxyglutamate. L-1-Pyrroline-3-hydroxy-5-carboxylate + NADP+ + 2 H2O <=> L-erythro-4-Hydroxyglutamate + NADPH + H+ (R04445, EC 1.2.1.88). Catalysed by 1-pyrroline-5-carboxylate dehydrogenase: pruA.
Peptide => L-Proline. Peptide + H2O <=> L-Proline + Peptide (R00135, EC 3.4.11.5). Catalysed by proline iminopeptidase: pip (QWW67_05450).

[Modules complete in this genome]
Proline biosynthesis, glutamate => proline (M00015)
